Pathway: Streptomycin biosynthesis - Agrococcus sp. SL85
KEGG pathway agrs00521
Organism: Agrococcus sp. SL85 (Prokaryotes > Bacteria > Actinomycetota > Agrococcus)
Genes are placed on KEGG's reference pathway by orthology. The organism may not use every step.
Only part of this genome's gene assignments is listed here.
Class: Metabolism > Biosynthesis of other secondary metabolites

[Reactions]
- dTDP-glucose => dTDP-4-oxo-6-deoxy-D-glucose. dTDP-glucose <=> dTDP-4-oxo-6-deoxy-D-glucose + H2O (R06513, EC 4.2.1.46). Catalysed by dTDP-glucose 4,6-dehydratase: rfbB (OVA14_07680).
- D-Glucose 1-phosphate <=> D-Glucose 6-phosphate (R08639, EC 5.4.2.2). Catalysed by phosphoglucomutase: pgm (OVA14_06105).
